Fructose and mannose metabolism in Dermacoccus nishinomiyaensis
Subsystem of Dermacoccus_nishinomiyaensis (opencobra/cobratoolbox), a genome-scale metabolic model of Dermacoccus nishinomiyaensis. It holds 11 reactions and 11 genes.

1. mannose-1-phosphate guanylyltransferase (GDP) (MAN1PT2), EC 2.7.7.22
   proton + GDP + D-Mannose 1-phosphate -> hydrogenphosphate + GDP-alpha-D-mannose(2-)  (cytosol)
   Genes: g.244937.CDS.2536 or g.244937.CDS.2536

2. D-mannitol dehydrogenase (MANAD_D)
   Nicotinamide adenine dinucleotide + D-Mannitol <-> proton + Nicotinamide adenine dinucleotide - reduced + D-Fructose  (cytosol)
   Genes: g.244937.CDS.1684

3. hexokinase (D-fructose:ATP) (HEX7), EC 2.7.1.1, 2.7.1.4
   ATP + D-Fructose -> proton + ADP + D-Fructose 6-phosphate  (cytosol)
   Genes: g.244937.CDS.14

4. D-Fructose-6-phosphate D-erythrose-4-phosphate-lyase (F6PE4PL)
   hydrogenphosphate + D-Fructose 6-phosphate -> Water + Acetyl phosphate + D-Erythrose 4-phosphate  (cytosol)
   Genes: g.244937.CDS.2276

5. mannose-6-phosphate isomerase (MAN6PI), EC 5.3.1.8
   D-Mannose 6-phosphate <-> D-Fructose 6-phosphate  (cytosol)
   Genes: g.244937.CDS.2418

6. ketohexokinase (KHK), EC 2.7.1.3
   ATP + D-Fructose -> proton + ADP + D-Fructose 1-phosphate  (cytosol)
   Genes: g.244937.CDS.2030

7. D-Fructose 1-phosphate D-glyceraldehyde-3-phosphate-lyase (FBA2), EC 4.1.2.13
   D-Fructose 1-phosphate <-> D-Glyceraldehyde + Dihydroxyacetone phosphate  (cytosol)
   Genes: g.244937.CDS.2153

8. Rhamnulose-1-phosphate aldolase (RMPA), EC 4.1.2.19
   L-Rhamnulose 1-phosphate <-> Dihydroxyacetone phosphate + (S)-lactaldehyde  (cytosol)
   Genes: g.244937.CDS.2276

9. xylose isomerase (XYLI2), EC 5.3.1.5
   D-glucose <-> D-Fructose  (cytosol)
   Genes: g.244937.CDS.996

10. phosphomannomutase (PMANM), EC 5.4.2.8
   D-Mannose 1-phosphate <-> D-Mannose 6-phosphate  (cytosol)
   Genes: g.244937.CDS.2791 or g.244937.CDS.2505

11. D-sorbitol dehydrogenase (D-fructose producing) (SBTD_D2), EC 1.1.1.14, 1.1.1.15
   Nicotinamide adenine dinucleotide + D-glucitol -> proton + Nicotinamide adenine dinucleotide - reduced + D-Fructose  (cytosol)
   Genes: g.244937.CDS.1547

Genes: g.244937.CDS.2276, g.244937.CDS.2153, g.244937.CDS.14, g.244937.CDS.2030, g.244937.CDS.2536, g.244937.CDS.2418, g.244937.CDS.1684, g.244937.CDS.2791, g.244937.CDS.2505, g.244937.CDS.1547, g.244937.CDS.996